One subsystem of C_bolteae (behzadk/ParaGEM), a genome-scale metabolic model of an organism or community that the file does not name: 3 reactions and 5 genes.
The model file names no subsystems; reactions are grouped by the subsystem or pathway that their identifiers have in BiGG, VMH, KEGG or MetaCyc, so a group may be only a fragment of its pathway.

reaction | equation | compartment | EC | gene rule | PMID
Alcohol dehydrogenase  glycerol  NADP | D-Glyceraldehyde + H+ + NADPH => Glycerol + NADP+ | cytosol | 1.1.1.72 | EDP12521_1 or EDP17155_1 | -
Dihydroxyacetone kinase | ATP + Dihydroxyacetone => ADP + Dihydroxyacetone phosphate + H+ | cytosol | 2.7.1.29 | EDP14367_1 or EDP14720_1 | -
D-Glyceraldehyde dehydrogenase | D-Glyceraldehyde + H2O + NAD+ => (R)-Glycerate + 2 H+ + NADH | cytosol | 1.2.1.3 | EDP14350_1 | -

Subsystem: Glycerolipid metabolism